# Cardiolipin Biosynthesis CL(12:0/a-17:0/i-22:0/24:0) (SMP0192571)

Organism: Homo sapiens
Category: Metabolite Pathway / Metabolic

## Description
Cardiolipin (CL) is an important component of the inner mitochondrial membrane where it constitutes about 20% of the total lipid composition. It is essential for the optimal function of numerous enzymes that are involved in mitochondrial energy metabolism (Wikipedia). Cardiolipin biosynthesis occurs mainly in the mitochondria, but there also exists an alternative synthesis route for CDP-diacylglycerol that takes place in the endoplasmic reticulum. This second route may supplement this pathway. All membrane-localized enzymes are coloured dark green in the image. First, dihydroxyacetone phosphate (or glycerone phosphate) from glycolysis is used by the cytosolic enzyme glycerol-3-phosphate dehydrogenase [NAD(+)] to synthesize sn-glycerol 3-phosphate. Second, the mitochondrial outer membrane enzyme glycerol-3-phosphate acyltransferase esterifies an acyl-group to the sn-1 position of sn-glycerol 3-phosphate to form 1-acyl-sn-glycerol 3-phosphate (lysophosphatidic acid or LPA). Third, the enzyme 1-acyl-sn-glycerol-3-phosphate acyltransferase converts LPA into phosphatidic acid (PA or 1,2-diacyl-sn-glycerol 3-phosphate) by esterifying an acyl-group to the sn-2 position of the glycerol backbone. PA is then transferred to the inner mitochondrial membrane to continue cardiolipin synthesis. Fourth, magnesium-dependent phosphatidate cytidylyltransferase catalyzes the conversion of PA into CDP-diacylglycerol. Fifth, CDP-diacylglycerol--glycerol-3-phosphate 3-phosphatidyltransferase synthesizes phosphatidylglycerophosphate (PGP). Sixth, phosphatidylglycerophosphatase and protein-tyrosine phosphatase dephosphorylates PGP to form phosphatidylglycerol (PG). Last, cardiolipin synthase catalyzes the synthesis of cardiolipin by transferring a phosphatidyl group from a second CDP-diacylglycerol to PG. It requires a divalent metal cation cofactor.

## References
PMID 16678169, PMID 21173190, PMID 22409430, PMID 16460752, PMID 24549054, PMID 7772607, PMID 14702039, PMID 17974005